Path2Models BMID000000141773: Pyruvate metabolism
Organism: Leifsonia xyli subsp. xyli (strain CTCB07)
25 reactions and 25 genes.
The model assigns no subsystems; reactions are grouped by the KEGG pathway of their KEGG reaction, so a group may be only a fragment of its pathway. Arrows are two-way because the pipeline did not curate directions.

1. acetyl-CoA:phosphate acetyltransferase (MNXR4502_i), EC 2.3.1.8
   CoA + acetyl phosphate(2-) <=> acetyl-CoA(4-) + phosphate  (intracellular)
   Genes: Lxx03410

2. acetyl-CoA:enzyme N6-(dihydrolipoyl)lysine S-acetyltransferase (MNXR15075_i), EC 2.3.1.12
   dihydrolipoylprotein + acetyl-CoA(4-) <=> CoA + [Dihydrolipoyllysine-residue acetyltransferase] S-acetyldihydrolipoyllysine  (intracellular)
   Genes: Lxx25050 or Lxx04710 or Lxx10150 or Lxx12700 or Lxx25060 or Lxx25070

3. R03270 (MNXR59470_i), EC 1.2.4.1
   H(+) + [Dihydrolipoyllysine-residue acetyltransferase] S-acetyldihydrolipoyllysine + Thiamine diphosphate <=> 2-Hydroxyethyl-ThPP + Enzyme N6-(lipoyl)lysine  (intracellular)
   Genes: Lxx12700 or Lxx25060 or Lxx25070 or Lxx04710 or Lxx10150 or Lxx25050

4. pyruvate:thiamin diphosphate acetaldehydetransferase (decarboxylating) (MNXR59103_i), EC 1.2.4.1, 2.2.1.6, 4.1.1.1
   H(+) + H(+) + pyruvate + Thiamine diphosphate <=> CO(2) + 2-Hydroxyethyl-ThPP  (intracellular)
   Genes: Lxx12700 or Lxx25060 or Lxx25070 or Lxx13180 or Lxx13200 or Lxx04710 or Lxx10150 or Lxx25050

5. GTP:oxaloacetate carboxy-lyase (adding GTP;phosphoenolpyruvate-forming) (MNXR55831_i), EC 4.1.1.32
   H(+) + oxaloacetate + GTP <=> CO(2) + GDP(2-) + phosphoenolpyruvate  (intracellular)
   Genes: Lxx04240

6. ITP:oxaloacetate carboxy-lyase (adding ITP; phosphoenolpyruvate-forming) (MNXR57656_i), EC 4.1.1.32, 4.1.1.49
   H(+) + CO(2) + phosphoenolpyruvate + IDP <=> ITP(3-) + oxaloacetate  (intracellular)
   Genes: Lxx04240

7. Pyruvate:carbon-dioxide ligase (ADP-forming) (MNXR4112_i), EC 6.4.1.1
   pyruvate + ATP + bicarbonate <=> H(+) + oxaloacetate + ADP + phosphate  (intracellular)
   Genes: Lxx15470

8. (S)-Malate:(acceptor) oxidoreductase (MNXR59231_i), EC 1.1.5.4, 1.1.99.16
   H(+) + FAD + (S)-malate <=> H(+) + FADH2 + oxaloacetate  (intracellular)
   Genes: Lxx03470

9. ATP:oxaloacetate carboxy-lyase (transphosphorylating;phosphoenolpyruvate-forming) (MNXR4383_i), EC 4.1.1.49
   CO(2) + ADP + phosphoenolpyruvate <=> ATP + oxaloacetate  (intracellular)
   Genes: Lxx04240

10. phosphate:oxaloacetate carboxy-lyase (adding phosphate;phosphoenolpyruvate-forming) (MNXR4381_i), EC 4.1.1.31
   H(+) + oxaloacetate + phosphate <=> CO(2) + H2O + phosphoenolpyruvate  (intracellular)
   Genes: Lxx04240

11. pyruvate:ferredoxin 2-oxidoreductase (CoA-acetylating) (MNXR56605_i), EC 1.2.7.-, 1.2.7.1
   H(+) + CO(2) + reduced ferredoxin + acetyl-CoA(4-) <=> CoA + oxidized ferredoxin + pyruvate  (intracellular)
   Genes: Lxx04710 or Lxx10150 or Lxx12700 or Lxx25050 or Lxx25060 or Lxx25070

12. ATP:pyruvate 2-O-phosphotransferase (MNXR4545_i), EC 2.7.1.40
   pyruvate + ATP <=> H(+) + ADP + phosphoenolpyruvate  (intracellular)
   Genes: Lxx11340 or Lxx08000

13. NTP:pyruvate O2-phosphotransferase (MNXR15015_i), EC 2.7.1.40
   pyruvate + ribonucleoside triphosphate <=> ribonucleoside diphosphate + phosphoenolpyruvate  (intracellular)
   Genes: Lxx11340

14. ATP:pyruvate,water phosphotransferase (MNXR4414_i), EC 2.7.9.2
   H2O + pyruvate + ATP <=> 2 H(+) + AMP + phosphoenolpyruvate + phosphate  (intracellular)
   Genes: Lxx11340

15. Acetyl-CoA:formate C-acetyltransferase (MNXR4175_i), EC 1.97.1.4, 2.3.1.54
   CoA + pyruvate <=> acetyl-CoA(4-) + formate  (intracellular)
   Genes: Lxx04710 or Lxx10150 or Lxx12700 or Lxx25050 or Lxx25060 or Lxx25070

16. acetyl-CoA:3-methyl-2-oxobutanoate C-acetyltransferase (thioester-hydrolysing, carboxymethyl-forming) (MNXR3135_i), EC 2.3.3.13, 4.1.3.12
   H2O + acetyl-CoA(4-) + 3-methyl-2-oxobutanoate <=> H(+) + CoA + (2S)-2-isopropylmalate(2-)  (intracellular)
   Genes: Lxx14490

17. Acetyl-CoA:carbon-dioxide ligase (ADP-forming) (MNXR358_i), EC 6.4.1.2
   H(+) + malonyl-CoA(5-) + ADP + phosphate <=> acetyl-CoA(4-) + ATP + bicarbonate  (intracellular)
   Genes: Lxx04730

18. oxaloacetate carboxy-lyase (pyruvate-forming) (MNXR3932_i), EC 1.1.1.38, 1.1.1.40, 4.1.1.-, 4.1.1.3
   H(+) + oxaloacetate <=> CO(2) + pyruvate  (intracellular)
   Genes: Lxx15470

19. enzyme N6-(dihydrolipoyl)lysine:NAD+ oxidoreductase (MNXR60456_i), EC 1.8.1.4
   H(+) + NADH(2-) + Enzyme N6-(lipoyl)lysine <=> dihydrolipoylprotein + NAD(+)  (intracellular)
   Genes: Lxx04710 or Lxx10150 or Lxx10140 or Lxx19140 or Lxx12700 or Lxx25050 or Lxx25060 or Lxx25070

20. Acetaldehyde:NAD+ oxidoreductase (MNXR657_i), EC 1.17.1.4, 1.2.1.18, 1.2.1.19, 1.2.1.21, 1.2.1.22, 1.2.1.24, 1.2.1.28, 1.2.1.3, 1.2.1.31, 1.2.1.32, 1.2.1.36, 1.2.1.39, 1.2.1.41, 1.2.1.46, 1.2.1.47, 1.2.1.48, 1.2.1.5, 1.2.1.69, 1.2.1.8, 1.5.1.12
   H2O + acetaldehyde + NAD(+) <=> 2 H(+) + NADH(2-) + acetate  (intracellular)
   Genes: Lxx22600

21. ATP:acetate phosphotransferase (MNXR390_i), EC 2.7.2.1, 2.7.2.15
   acetyl phosphate(2-) + ADP <=> acetate + ATP  (intracellular)
   Genes: Lxx03420

22. Acetaldehyde:NADP+ oxidoreductase (MNXR658_i), EC 1.2.1.3, 1.2.1.4, 1.2.1.5
   H2O + NADP(+) + acetaldehyde <=> 2 H(+) + acetate + NADPH  (intracellular)
   Genes: Lxx22600

23. diphosphate:acetate phosphotransferase (MNXR8294_i), EC 2.7.2.12
   acetyl phosphate(2-) + phosphate <=> diphosphate(3-) + acetate  (intracellular)
   Genes: Lxx03420

24. Succinate:ubiquinone oxidoreductase (MNXR35686_i), EC 1.3.5.1
   succinate(2-) + Ubiquinone <=> Ubiquinol + fumarate(2-)  (intracellular)
   Genes: Lxx04510 or Lxx04520 or Lxx04530 or Lxx04540

25. (S)-malate hydro-lyase (fumarate-forming) (MNXR2338_i), EC 4.2.1.2
   H2O + fumarate(2-) <=> (S)-malate  (intracellular)
   Genes: Lxx16800